# Glycosphingolipid biosynthesis - ganglio series - Pteropus vampyrus (Indian flying fox)
KEGG pathway pgig00604
Organism: Pteropus vampyrus (Indian flying fox) (Eukaryotes > Animals > Mammals > Chiroptera)
Derived from the reference map by orthology, which does not show that the pathway is active here.
Class: Metabolism > Glycan biosynthesis and metabolism

Glycosphingolipid biosynthesis, ganglio series, LacCer => GT3 (module M00069, complete in this genome):
1. Lactosylceramide => GM3. CMP-N-acetylneuraminate + Lactosylceramide <=> CMP + GM3 (R05937, EC 2.4.3.9). Catalysed by lactosylceramide alpha-2,3-sialyltransferase (sialyltransferase 9): ST3GAL5 (120594581).
2. GM3 => GD3. CMP-N-acetylneuraminate + GM3 <=> CMP + GD3 (R05940, EC 2.4.3.8). Catalysed by alpha-N-acetylneuraminate alpha-2,8-sialyltransferase (sialyltransferase 8A): ST8SIA1 (120618362).
3. GD3 => GT3. CMP-N-acetylneuraminate + GD3 <=> CMP + GT3 (R05947, EC 2.4.3.8). Catalysed by alpha-N-acetyl-neuraminate alpha-2,8-sialyltransferase (sialyltransferase 8E): ST8SIA5 (120585924); alpha-N-acetylneuraminate alpha-2,8-sialyltransferase (sialyltransferase 8A): ST8SIA1.

Further reactions:
* Lactosylceramide => GA2. UDP-N-acetyl-D-galactosamine + Lactosylceramide <=> UDP + GA2 (R05938, EC 2.4.1.92). Catalysed by (N-Acetylneuraminyl)-galactosylglucosylceramide N-acetylgalactosaminyltransferase: B4GALNT1 (120604959).
* GA2 => Asialo-GM1. UDP-D-galactose + GA2 <=> UDP + Asialo-GM1 (R05956, EC 2.4.1.62). Catalysed by ganglioside galactosyltransferase: B3GALT4 (120597652).
* Asialo-GM1 => GM1b. CMP-N-acetylneuraminate + Asialo-GM1 <=> CMP + GM1b (R05957, EC 2.4.3.2). Catalysed by beta-galactoside alpha-2,3-sialyltransferase (sialyltransferase 4A): ST3GAL1 (120588731); beta-galactoside alpha-2,3-sialyltransferase (sialyltransferase 4B): ST3GAL2 (120600993).
* GM1b => GD1c. CMP-N-acetylneuraminate + GM1b <=> CMP + GD1c (R05958). Catalysed by alpha-N-acetyl-neuraminate alpha-2,8-sialyltransferase (sialyltransferase 8E): ST8SIA5.
* GM1b => GD1a. CMP-N-acetylneuraminate + GM1b <=> CMP + GD1a (R05959, EC 2.4.3.7). Catalysed by N-acetylgalactosaminide alpha-2,6-sialyltransferase (sialyltransferase 7C): ST6GALNAC3 (120583241); N-acetylgalactosaminide alpha-2,6-sialyltransferase (sialyltransferase 7D): ST6GALNAC4 (120601705); N-acetylgalactosaminide alpha-2,6-sialyltransferase (sialyltransferase 7E): 120583245; N-acetylgalactosaminide alpha-2,6-sialyltransferase (sialyltransferase 7F): ST6GALNAC6 (120601703).
* GM3 => GM2. UDP-N-acetyl-D-galactosamine + GM3 <=> UDP + GM2 (R05939, EC 2.4.1.92). Catalysed by (N-Acetylneuraminyl)-galactosylglucosylceramide N-acetylgalactosaminyltransferase: B4GALNT1.
* GM2 => GM1. UDP-D-galactose + GM2 <=> UDP + GM1 (R05941, EC 2.4.1.62). Catalysed by ganglioside galactosyltransferase: B3GALT4.
* GM1 => GD1a. CMP-N-acetylneuraminate + GM1 <=> CMP + GD1a (R05942, EC 2.4.3.2). Catalysed by beta-galactoside alpha-2,3-sialyltransferase (sialyltransferase 4A): ST3GAL1; beta-galactoside alpha-2,3-sialyltransferase (sialyltransferase 4B): ST3GAL2.
* GD1a => GT1a. CMP-N-acetylneuraminate + GD1a <=> CMP + GT1a (R05943, EC 2.4.3.-). Catalysed by alpha-N-acetyl-neuraminate alpha-2,8-sialyltransferase (sialyltransferase 8E): ST8SIA5.
* GD1a => GT1aalpha. CMP-N-acetylneuraminate + GD1a <=> CMP + GT1aalpha (R05945). Catalysed by N-acetylgalactosaminide alpha-2,6-sialyltransferase (sialyltransferase 7F): ST6GALNAC6.
* GM1 => GM2. GM1 + H2O <=> GM2 + D-Galactose (R06010, EC 3.2.1.23). Catalysed by beta-galactosidase: GLB1 (120586787).
* GM2 => GM3. GM2 + H2O <=> GM3 + N-Acetyl-D-galactosamine (R06004, EC 3.2.1.52). Catalysed by hexosaminidase: HEXA (120597867), HEXB (120598586).
* GD3 => GD2. UDP-N-acetyl-D-galactosamine + GD3 <=> UDP + GD2 (R05946, EC 2.4.1.92). Catalysed by (N-Acetylneuraminyl)-galactosylglucosylceramide N-acetylgalactosaminyltransferase: B4GALNT1.
* GD2 => GD1b. UDP-D-galactose + GD2 <=> UDP + GD1b (R05948, EC 2.4.1.62). Catalysed by ganglioside galactosyltransferase: B3GALT4.
* GD1b => GT1b. CMP-N-acetylneuraminate + GD1b <=> CMP + GT1b (R05949, EC 2.4.3.2). Catalysed by beta-galactoside alpha-2,3-sialyltransferase (sialyltransferase 4A): ST3GAL1; beta-galactoside alpha-2,3-sialyltransferase (sialyltransferase 4B): ST3GAL2.
* GT1b => GQ1b. CMP-N-acetylneuraminate + GT1b <=> CMP + GQ1b (R05950, EC 2.4.99.-). Catalysed by alpha-N-acetyl-neuraminate alpha-2,8-sialyltransferase (sialyltransferase 8E): ST8SIA5.
* GT1b => GQ1balpha. CMP-N-acetylneuraminate + GT1b <=> CMP + GQ1balpha (R05951). Catalysed by N-acetylgalactosaminide alpha-2,6-sialyltransferase (sialyltransferase 7F): ST6GALNAC6.
* GT3 => GT2. UDP-N-acetyl-D-galactosamine + GT3 <=> UDP + GT2 (R05952, EC 2.4.1.92). Catalysed by (N-Acetylneuraminyl)-galactosylglucosylceramide N-acetylgalactosaminyltransferase: B4GALNT1.
* GT2 => GT1c. UDP-D-galactose + GT2 <=> UDP + GT1c (R05953, EC 2.4.1.62). Catalysed by ganglioside galactosyltransferase: B3GALT4.

Other genes on the map:
* SLC33A1 (120598511): MFS transporter, PAT family, solute carrier family 33 (acetyl-CoA transportor), member 1 [K03372; EC 2.3.1.-]

Modules complete in this genome:
* Glycosphingolipid biosynthesis, ganglio series, LacCer => GT3 (M00069)
